One subsystem of The Consensus Genome-Scale Metabolic Model of Yeast (hongzhonglu/digital_cell_course), a genome-scale metabolic model of Saccharomyces cerevisiae S288C: 24 reactions.

1. diglyceride (1-16:0, 2-16:1) transport, ER membrane-Golgi membrane
   diglyceride (1-16:0, 2-16:1) [endoplasmic reticulum membrane] <=> diglyceride (1-16:0, 2-16:1) [Golgi membrane]

2. diglyceride (1-16:1, 2-16:1) transport, ER membrane-Golgi membrane
   diglyceride (1-16:1, 2-16:1) [endoplasmic reticulum membrane] <=> diglyceride (1-16:1, 2-16:1) [Golgi membrane]

3. diglyceride (1-18:0, 2-16:1) transport, ER membrane-Golgi membrane
   diglyceride (1-18:0, 2-16:1) [endoplasmic reticulum membrane] <=> diglyceride (1-18:0, 2-16:1) [Golgi membrane]

4. diglyceride (1-18:1, 2-16:1) transport, ER membrane-Golgi membrane
   diglyceride (1-18:1, 2-16:1) [endoplasmic reticulum membrane] <=> diglyceride (1-18:1, 2-16:1) [Golgi membrane]

5. diglyceride (1-16:0, 2-18:1) transport, ER membrane-Golgi membrane
   diglyceride (1-16:0, 2-18:1) [endoplasmic reticulum membrane] <=> diglyceride (1-16:0, 2-18:1) [Golgi membrane]

6. diglyceride (1-16:1, 2-18:1) transport, ER membrane-Golgi membrane
   diglyceride (1-16:1, 2-18:1) [endoplasmic reticulum membrane] <=> diglyceride (1-16:1, 2-18:1) [Golgi membrane]

7. diglyceride (1-18:0, 2-18:1) transport, ER membrane-Golgi membrane
   diglyceride (1-18:0, 2-18:1) [endoplasmic reticulum membrane] <=> diglyceride (1-18:0, 2-18:1) [Golgi membrane]

8. diglyceride (1-18:1, 2-18:1) transport, ER membrane-Golgi membrane
   diglyceride (1-18:1, 2-18:1) [endoplasmic reticulum membrane] <=> diglyceride (1-18:1, 2-18:1) [Golgi membrane]

9. phosphatidate (1-16:0, 2-16:1) transport, ER membrane-Golgi membrane
   phosphatidate (1-16:0, 2-16:1) [endoplasmic reticulum membrane] <=> phosphatidate (1-16:0, 2-16:1) [Golgi membrane]

10. phosphatidate (1-16:1, 2-16:1) transport, ER membrane-Golgi membrane
   phosphatidate (1-16:1, 2-16:1) [endoplasmic reticulum membrane] <=> phosphatidate (1-16:1, 2-16:1) [Golgi membrane]

11. phosphatidate (1-18:0, 2-16:1) transport, ER membrane-Golgi membrane
   phosphatidate (1-18:0, 2-16:1) [endoplasmic reticulum membrane] <=> phosphatidate (1-18:0, 2-16:1) [Golgi membrane]

12. phosphatidate (1-18:1, 2-16:1) transport, ER membrane-Golgi membrane
   phosphatidate (1-18:1, 2-16:1) [endoplasmic reticulum membrane] <=> phosphatidate (1-18:1, 2-16:1) [Golgi membrane]

13. phosphatidate (1-16:0, 2-18:1) transport, ER membrane-Golgi membrane
   phosphatidate (1-16:0, 2-18:1) [endoplasmic reticulum membrane] <=> phosphatidate (1-16:0, 2-18:1) [Golgi membrane]

14. phosphatidate (1-16:1, 2-18:1) transport, ER membrane-Golgi membrane
   phosphatidate (1-16:1, 2-18:1) [endoplasmic reticulum membrane] <=> phosphatidate (1-16:1, 2-18:1) [Golgi membrane]

15. phosphatidate (1-18:0, 2-18:1) transport, ER membrane-Golgi membrane
   phosphatidate (1-18:0, 2-18:1) [endoplasmic reticulum membrane] <=> phosphatidate (1-18:0, 2-18:1) [Golgi membrane]

16. phosphatidate (1-18:1, 2-18:1) transport, ER membrane-Golgi membrane
   phosphatidate (1-18:1, 2-18:1) [endoplasmic reticulum membrane] <=> phosphatidate (1-18:1, 2-18:1) [Golgi membrane]

17. 1-phosphatidyl-1D-myo-inositol (1-16:0, 2-16:1) transport, ER membrane-Golgi membrane
   1-phosphatidyl-1D-myo-inositol (1-16:0, 2-16:1) [endoplasmic reticulum membrane] <=> 1-phosphatidyl-1D-myo-inositol (1-16:0, 2-16:1) [Golgi membrane]

18. 1-phosphatidyl-1D-myo-inositol (1-16:1, 2-16:1) transport, ER membrane-Golgi membrane
   1-phosphatidyl-1D-myo-inositol (1-16:1, 2-16:1) [endoplasmic reticulum membrane] <=> 1-phosphatidyl-1D-myo-inositol (1-16:1, 2-16:1) [Golgi membrane]

19. 1-phosphatidyl-1D-myo-inositol (1-18:0, 2-16:1) transport, ER membrane-Golgi membrane
   1-phosphatidyl-1D-myo-inositol (1-18:0, 2-16:1) [endoplasmic reticulum membrane] <=> 1-phosphatidyl-1D-myo-inositol (1-18:0, 2-16:1) [Golgi membrane]

20. 1-phosphatidyl-1D-myo-inositol (1-18:1, 2-16:1) transport, ER membrane-Golgi membrane
   1-phosphatidyl-1D-myo-inositol (1-18:1, 2-16:1) [endoplasmic reticulum membrane] <=> 1-phosphatidyl-1D-myo-inositol (1-18:1, 2-16:1) [Golgi membrane]

21. 1-phosphatidyl-1D-myo-inositol (1-16:0, 2-18:1) transport, ER membrane-Golgi membrane
   1-phosphatidyl-1D-myo-inositol (1-16:0, 2-18:1) [endoplasmic reticulum membrane] <=> 1-phosphatidyl-1D-myo-inositol (1-16:0, 2-18:1) [Golgi membrane]

22. 1-phosphatidyl-1D-myo-inositol (1-16:1, 2-18:1) transport, ER membrane-Golgi membrane
   1-phosphatidyl-1D-myo-inositol (1-16:1, 2-18:1) [endoplasmic reticulum membrane] <=> 1-phosphatidyl-1D-myo-inositol (1-16:1, 2-18:1) [Golgi membrane]

23. 1-phosphatidyl-1D-myo-inositol (1-18:0, 2-18:1) transport, ER membrane-Golgi membrane
   1-phosphatidyl-1D-myo-inositol (1-18:0, 2-18:1) [endoplasmic reticulum membrane] <=> 1-phosphatidyl-1D-myo-inositol (1-18:0, 2-18:1) [Golgi membrane]

24. 1-phosphatidyl-1D-myo-inositol (1-18:1, 2-18:1) transport, ER membrane-Golgi membrane
   1-phosphatidyl-1D-myo-inositol (1-18:1, 2-18:1) [endoplasmic reticulum membrane] <=> 1-phosphatidyl-1D-myo-inositol (1-18:1, 2-18:1) [Golgi membrane]

Subsystem: Transport [erm, gm]